A KEGG organism pathway
Organism: Acinetobacter soli (Prokaryotes > Bacteria > other Gammaproteobacteria > Acinetobacter)
Derived from the reference map by orthology, which does not show that the pathway is active here.

## Reaction sequence 1
(1) Nitrate => Nitrite. Nitrite + Acceptor + H2O <=> Nitrate + Reduced acceptor (R00798, EC 1.7.99.-). Catalysed by assimilatory nitrate reductase catalytic subunit: BEN76_05605.
(2) Nitrite => Ammonia. Ammonia + 3 NAD+ + 2 H2O <=> Nitrite + 3 NADH + 3 H+ (R00787, EC 1.7.1.15, 1.7.1.4). Catalysed by nitrite reductase (NADH) large subunit: BEN76_05615; nitrite reductase [NAD(P)H] large subunit: BEN76_05610. Alternatively: Ammonia + 3 NADP+ + 2 H2O <=> Nitrite + 3 NADPH + 3 H+ (R00789, EC 1.7.1.4). Catalysed by nitrite reductase [NAD(P)H] large subunit: BEN76_05610.

This pathway is Nitrogen cycle - Acinetobacter soli.
KEGG pathway asol01310
Class: Pathway map

This map is essentially the same as map00910 Nitrogen metabolism, but an emphasis here is how chemical compounds are transformed as a biogeochemical cycle and how different microorganisms are involved in specific transformation processes represented by KEGG module M numbers. They include: nitrogen fixation of converting atmospheric nitrogen to ammonia by diazotrophs, such as Rhizobium and Klebsiella, nitrification or oxidation of ammonia to nitrite and nitrate by denitrifying bacteria, such as Nitrosospira, denitrification or reduction of nitrate ultimately to molecular nitrogen by denitrifying bacteria, such as Pseudomonas, dissimilatory nitrate reduction from nitrate to ammonia by many bacteria including Enterobacteria, and annamox or anaerobic ammonium oxidation for conversion of nitrite and ammonium ion directly to molecular nitrogen by certain Planctomycetota. In the nitrogen cycle, eukaryotes are involved only in the energy-consuming assimilatory nitrate reduction. More details of organism groups responsible for each transformation step can be viewed from Taxonomy mapping.
